AGORA2 Escherichia coli 96 0428: Starch and sucrose metabolism
Organism: Escherichia coli 96 0428
27 reactions and 28 genes.

1. 1,4-beta-D-Glucan glucohydrolase (BGLA), EC 3.2.1.21
   cellobiose + H2O → 2 D-glucose  (cytosol)
   Genes: WP_000871478.1

2. beta-glucosidase (methyl-alpha-D-glucoside) (MADGBG), EC 3.2.1.21
   H2O + alpha-Methyl-D-glucoside ⇌ D-glucose + methanol  (cytosol)
   Genes: WP_000871478.1

3. beta-glucosidase (MBDGBG), EC 3.2.1.21
   H2O + beta-Methylglucoside ⇌ D-glucose + methanol  (cytosol)
   Genes: WP_000871478.1

4. Maltose phosphorylase (MLTP4), EC 2.4.1.8
   Maltose + phosphate ⇌ beta D-Glucose 1-phosphate + D-glucose  (cytosol)
   Genes: BE38_RS15165 and BE38_RS15165

5. alpha,alpha-Trehalose:orthophosphate beta-D-glucosyltransferase (TREGLUDR2), EC 2.4.1.64
   phosphate + Trehalose ⇌ beta D-Glucose 1-phosphate + D-glucose  (cytosol)
   Genes: BE38_RS15165 and BE38_RS15165

6. Sucrose:sucrose 1F-beta-D-fructosyltransferase (S1FBFRCTSLT)
   2 Sucrose ⇌ 1F-beta-D-Fructosylsucrose + D-glucose  (cytosol)
   Genes: BE38_RS18400 or WP_001301736.1

7. beta-glucoside kinase, cellobiose kinase (CELLBK)
   ATP + cellobiose → 6-Phospho-beta-D-glucosyl-(1,4)-D-glucose + ADP + H+  (cytosol)
   Genes: BE38_RS16740 or WP_001116570.1

8. glycogen synthase (ADPGlc) (GLCS1), EC 2.4.1.21
   ADP alpha-D-glucoside(2-) → ADP + Glycogen + H+  (cytosol)
   Genes: BE38_RS04620

9. glycogen phosphorylase (GLCP)
   Glycogen + phosphate → D-Glucose 1-phosphate  (cytosol)
   Genes: BE38_RS04690 or (WP_000993447.1 or BE38_RS04625 or WP_000081903.1)

10. 3 phospho D glyceroyl phosphate alpha D glucose 1 phosphate 6 phosphotransferase (G16BPSi)
   3-Phospho-D-glyceroyl phosphate + D-Glucose 1-phosphate → 3-Phospho-D-glycerate + Alpha-D-Glucose 1,6-bisphosphate  (cytosol)
   Genes: BE38_RS01790

11. D Glucose 1 phosphate D glucose 1 phosphate 6 phosphotransferase irreversible (G1PPTi)
   2 D-Glucose 1-phosphate + H+ → Alpha-D-Glucose 1,6-bisphosphate + D-glucose  (cytosol)
   Genes: WP_001301733.1

12. Maltodextrin phosphorylase (maltopentaose) (MLTP1), EC 2.4.1.1
   maltopentaose + phosphate ⇌ D-Glucose 1-phosphate + Maltotetraose  (cytosol)
   Genes: BE38_RS04690

13. Maltodextrin phosphorylase (maltohexaose) (MLTP2), EC 2.4.1.1
   Maltohexaose + phosphate ⇌ D-Glucose 1-phosphate + maltopentaose  (cytosol)
   Genes: BE38_RS04690

14. Maltodextrin phosphorylase (maltoheptaose) (MLTP3), EC 2.4.1.1
   maltoheptaose + phosphate ⇌ D-Glucose 1-phosphate + Maltohexaose  (cytosol)
   Genes: BE38_RS04690

15. Amylomaltase (maltohexaose) (AMALT4), EC 2.4.1.25
   Maltose + Maltohexaose → D-glucose + maltoheptaose  (cytosol)
   Genes: BE38_RS04695

16. Amylomaltase (maltopentaose) (AMALT3), EC 2.4.1.25
   Maltose + maltopentaose → D-glucose + Maltohexaose  (cytosol)
   Genes: BE38_RS04695

17. Amylomaltase (maltotetraose) (AMALT2), EC 2.4.1.25
   Maltose + Maltotetraose → D-glucose + maltopentaose  (cytosol)
   Genes: BE38_RS04695

18. maltose-6-phosphate hydrolase (MALT6PH), EC 3.2.1.122
   H2O + Maltose 6-phosphate → D-Glucose 6-phosphate + D-glucose  (cytosol)
   Genes: BE38_RS02900

19. alpha,alpha-trehalose-phosphate synthase (UDP-forming) (TRE6PS), EC 2.4.1.15
   D-Glucose 6-phosphate + UDPglucose → H+ + alpha,alpha-Trehalose 6-phosphate + UDP  (cytosol)
   Genes: BE38_RS12440

20. trehalose-6-phosphate hydrolase (TRE6PH), EC 3.2.1.93
   H2O + alpha,alpha-Trehalose 6-phosphate → D-Glucose 6-phosphate + D-glucose  (cytosol)
   Genes: BE38_RS00165

21. trehalose-phosphatase (TRE6PP), EC 3.1.3.12
   H2O + alpha,alpha-Trehalose 6-phosphate → phosphate + Trehalose  (cytosol)
   Genes: BE38_RS12435

22. maltose trehalose isomerase (MTI), EC 5.4.99.16
   Trehalose ⇌ Maltose  (cytosol)
   Genes: BE38_RS06970 or WP_000064252.1

23. Amylomaltase (maltotriose) (AMALT1), EC 2.4.1.25
   Maltose + maltotriose → D-glucose + Maltotetraose  (cytosol)
   Genes: BE38_RS04695

24. Alpha-Glucosidase (MALT), EC 3.2.1.20
   H2O + Maltose → 2 D-glucose  (cytosol)
   Genes: (WP_000695517.1 or WP_000380861.1) or BE38_RS21055

25. maltose O-acetyltransferase (MALTATr), EC 2.3.1.79
   Acetyl-CoA + Maltose ⇌ Acetyl-maltose + CoA  (cytosol)
   Genes: WP_000102553.1 or BE38_RS20765

26. Alpha, Alpha-Trehalase (TREH), EC 3.2.1.28
   H2O + Trehalose → 2 D-glucose  (cytosol)
   Genes: WP_000934216.1 or BE38_RS04040

27. UDPglucose Pyrophosphohydrolase (UDPGP), EC 3.6.1.45, 3.6.1.8, 3.6.1.9
   H2O + UDPglucose → D-Glucose 1-phosphate + 2 H+ + UMP  (cytosol)
   Genes: BE38_RS20660